Path2Models BMID000000141397: beta-Alanine metabolism
Organism: Syntrophothermus lipocalidus (strain DSM 12680 / TGB-C1)
7 reactions and 10 genes.
The model assigns no subsystems; reactions are grouped by the KEGG pathway of their KEGG reaction, so a group may be only a fragment of its pathway. Arrows are two-way because the pipeline did not curate directions.

- H(+) + 5'-S-methyl-5'-thioadenosine + spermine(4+) <=> spermidine(3+) + S-adenosylmethioninaminium in the intracellular. S-adenosylmethioninamine:spermidine 3-aminopropyltransferase (EC 2.5.1.16, 2.5.1.22), encoded by Slip_1383 or Slip_1551 or MetaCyc_GHUR_1582_MONOMER.
- H(+) + propionyl-CoA(4-) + FAD <=> H(+) + FADH2 + acryloyl-CoA(4-) in the intracellular. Propanoyl-CoA:(acceptor) 2,3-oxidoreductase (EC 1.3.8.7, 1.3.99.3), encoded by Slip_2083.
- H(+) + diphosphate(3-) + AMP + (R)-pantothenate <=> beta-alanine zwitterion + ATP + (R)-pantoate in the intracellular. (R)-Pantoate:beta-alanine ligase (AMP-forming) (EC 6.3.2.1), encoded by Slip_0137 or MetaCyc_GHUR_147_MONOMER.
- H(+) + L-aspartate(1-) <=> CO(2) + beta-alanine zwitterion in the intracellular. L-aspartate 1-carboxy-lyase (beta-alanine-forming) (EC 4.1.1.11, 4.1.1.15), encoded by Slip_0138 or MetaCyc_GHUR_148_MONOMER.
- 2 H(+) + H2O + N-carbamoyl-beta-alaninate <=> CO(2) + beta-alanine zwitterion + NH4(+) in the intracellular. N-Carbamoyl-beta-alanine amidohydrolase (EC 3.5.1.6), encoded by MetaCyc_GHUR_1805_MONOMER.
- H(+) + uracil + NADPH <=> NADP(+) + 5,6-dihydrouracil in the intracellular. 5,6-Dihydrouracil:NADP+ oxidoreductase (EC 1.3.1.1, 1.3.1.2), no gene assigned.
- H2O + 5,6-dihydrouracil <=> H(+) + N-carbamoyl-beta-alaninate in the intracellular. 5,6-Dihydrouracil amidohydrolase (EC 3.5.2.2), encoded by MetaCyc_GHUR_1093_MONOMER.